One subsystem of Generated by homology with MetaCyc database (JunGeng/Microbiota-D3), a genome-scale metabolic model of Veillonella parvula DSM 2008: 3 reactions and 2 genes.

1. UDP-N-acetylmuramoyl-L-alanyl-D-glutamyl-meso-2,6-diaminopimelyl-D-alanyl-D-alanine:di-trans,poly-cis-undecaprenyl phosphate phospho-N-acetylmuramoyl-pentapeptide-transferase, EC 2.7.8.13
   UDP-N-acetyl-alpha-D-muramoyl-L-alanyl-gamma-D-glutamyl-L-lysyl-D-alanyl-D-alanine + di-trans,octa-cis-undecaprenyl phosphate ⇌ undecaprenyl-diphospho-N-acetylmuramoyl-L-alanyl-gamma-D-glutamyl-L-lysyl- D-alanyl-D-alanine + UMP  (system)
   Genes: mraY [WP_012864508.1]

2. peptidoglycan glycosyltransferase, EC 2.4.1.129
   2 ditrans,octacis-undecaprenyldiphospho-N-acetyl-(N-acetylglucosaminyl)muramoyl-L-alanyl-gamma-D-isoglutaminyl-L-lysyl-(glycyl)5-D-alanyl-D-alanine → a peptidoglycan dimer (S. aureus) + H+ + di-trans,octa-cis-undecaprenyl diphosphate  (system)
   Genes: CKV63_RS05420 [WP_012864473.1]

3. peptidoglycan DD transpeptidase, EC 3.4.16.4
   2 a peptidoglycan dimer (S. aureus) → a peptidoglycan with D,D cross-link (S. aureus) + D-alanine  (system)
   Genes: CKV63_RS05420 [WP_012864473.1]

Subsystem: peptidoglycan biosynthesis II (staphylococci)